Exchange and demand reactions in an organism or community that the file does not name
Subsystem of FSW8-bin-2_model_KBase_model (celawson87/reverseEcology), a genome-scale metabolic model of an organism or community that the file does not name. It holds 47 reactions.

Boundary reactions, extracellular_0, both ways: H+; Xylose; L-alanylglycine; ala-L-Thr-L; ala-L-glu-L; H2O; L-Leucine; Cys-Gly; NH3; Ni2+; Gly-Met; Phosphate; ala-L-asp-L; Gly-Phe; Spermidine; Gly-Cys; Putrescine; Gly-Gln; Allantoin; Amylotriose; Cytosine; Mg; Thiamin; Thyminose; Maltose; Gly-Tyr; fe3; Mn2+; Ala-Leu; gly-asp-L; D-Ribose; gly-pro-L; Maltohexaose; Gly-Leu; L-Isoleucine; BIOT; K+; O2; gly-glu-L; Ala-Gln; Uracil; met-L-ala-L; L-Valine; gly-asn-L; Ala-His; CO2.
Boundary reactions, cytosol_0, both ways: Biomass.